Path2Models BMID000000142346: Naphthalene degradation
Organism: Alteromonas macleodii ATCC 27126
2 reactions and 1 gene.
The model assigns no subsystems; reactions are grouped by the KEGG pathway of their KEGG reaction, so a group may be only a fragment of its pathway. Arrows are two-way because the pipeline did not curate directions.

1. 1-hydroxymethylnaphthalene:NAD+ oxidoreductase, EC 1.1.1.1
   H(+) + NADH(2-) + 1-naphthaldehyde ⇌ (1-naphthyl)methanol + NAD(+)  (intracellular)
   Genes: MASE_14560

2. (2-naphthyl)methanol:NAD+ oxidoreductase, EC 1.1.1.1, 1.1.1.90
   H(+) + NADH(2-) + 2-naphthaldehyde ⇌ (2-naphthyl)methanol + NAD(+)  (intracellular)
   Genes: MASE_14560